A KEGG organism pathway
Organism: Clostridium botulinum A ATCC 3502 (Prokaryotes > Bacteria > Clostridia > Clostridium)
Projected from a reference pathway through KEGG orthologs, so not all of it need apply to this organism.
Only part of this genome's gene assignments is listed here.

Reaction sequence 1
1. 5-Phospho-alpha-D-ribose 1-diphosphate <=> 1-(5-Phospho-D-ribosyl)-ATP. 1-(5-Phospho-D-ribosyl)-ATP + Diphosphate <=> ATP + 5-Phospho-alpha-D-ribose 1-diphosphate (R01071, EC 2.4.2.17). Catalysed by ATP phosphoribosyltransferase: hisG (CBO1566); ATP phosphoribosyltransferase regulatory subunit: hisZ (CBO1565).
2. 1-(5-Phospho-D-ribosyl)-ATP => Phosphoribosyl-AMP. 1-(5-Phospho-D-ribosyl)-ATP + H2O <=> Phosphoribosyl-AMP + Diphosphate (R04035, EC 3.6.1.31). Catalysed by phosphoribosyl-ATP pyrophosphohydrolase: hisE (CBO1574).
3. Phosphoribosyl-AMP => 5-(5-Phospho-D-ribosylaminoformimino)-1-(5-phosphoribosyl)-imidazole-4-carboxamide. Phosphoribosyl-AMP + H2O <=> 5-(5-Phospho-D-ribosylaminoformimino)-1-(5-phosphoribosyl)-imidazole-4-carboxamide (R04037, EC 3.5.4.19). Catalysed by phosphoribosyl-AMP cyclohydrolase: hisI (CBO1573).
4. 5-(5-Phospho-D-ribosylaminoformimino)-1-(5-phosphoribosyl)-imidazole-4-carboxamide <=> N-(5'-Phospho-D-1'-ribulosylformimino)-5-amino-1-(5''-phospho-D-ribosyl)-4-imidazolecarboxamide (R04640, EC 5.3.1.16). Catalysed by phosphoribosylformimino-5-aminoimidazole carboxamide ribotide isomerase: hisA (CBO1570).
5. N-(5'-Phospho-D-1'-ribulosylformimino)-5-amino-1-(5''-phospho-D-ribosyl)-4-imidazolecarboxamide => D-erythro-1-(Imidazol-4-yl)glycerol 3-phosphate. N-(5'-Phospho-D-1'-ribulosylformimino)-5-amino-1-(5''-phospho-D-ribosyl)-4-imidazolecarboxamide + L-Glutamine <=> D-erythro-1-(Imidazol-4-yl)glycerol 3-phosphate + 1-(5'-Phosphoribosyl)-5-amino-4-imidazolecarboxamide + L-Glutamate (R04558, EC 4.3.2.10). Catalysed by imidazole glycerol-phosphate synthase subunit HisF: hisF (CBO1572); imidazole glycerol-phosphate synthase subunit HisH: hisH (CBO1569).
6. D-erythro-1-(Imidazol-4-yl)glycerol 3-phosphate => 3-(Imidazol-4-yl)-2-oxopropyl phosphate. D-erythro-1-(Imidazol-4-yl)glycerol 3-phosphate <=> 3-(Imidazol-4-yl)-2-oxopropyl phosphate + H2O (R03457, EC 4.2.1.19). Catalysed by imidazoleglycerol-phosphate dehydratase: hisB (CBO1568).
7. 3-(Imidazol-4-yl)-2-oxopropyl phosphate <=> L-Histidinol phosphate. L-Histidinol phosphate + 2-Oxoglutarate <=> 3-(Imidazol-4-yl)-2-oxopropyl phosphate + L-Glutamate (R03243, EC 2.6.1.9). Catalysed by histidinol-phosphate aminotransferase: hisC (CBO1571).
8. L-Histidinol phosphate => L-Histidinol. L-Histidinol phosphate + H2O <=> L-Histidinol + Orthophosphate (R03013, EC 3.1.3.15). Catalysed by histidinol-phosphatase (PHP family): CBO2571.
9. L-Histidinol => L-Histidinal. L-Histidinol + NAD+ <=> L-Histidinal + NADH + H+ (R03012, EC 1.1.1.23). Catalysed by histidinol dehydrogenase: hisD (CBO1567).
10. L-Histidinal => L-Histidine. L-Histidinal + H2O + NAD+ <=> L-Histidine + NADH + H+ (R01163, EC 1.1.1.23). Catalysed by histidinol dehydrogenase: hisD.

Further reactions
Imidazole-4-acetaldehyde => Imidazole-4-acetate. Imidazole-4-acetaldehyde + NAD+ + H2O <=> Imidazole-4-acetate + NADH + H+ (R04065, EC 1.2.1.3). Catalysed by aldehyde dehydrogenase (NAD+): aldH (CBO1099).
N-Methylhistamine => Methylimidazole acetaldehyde. N-Methylhistamine + H2O + Oxygen <=> Methylimidazole acetaldehyde + Ammonia + Hydrogen peroxide (R04674, EC 1.4.3.4). Catalysed by monoamine oxidase: CBO1197.

The pathway described above: Histidine metabolism - Clostridium botulinum A ATCC 3502
KEGG pathway cbo00340
Class: Metabolism > Amino acid metabolism

Modules complete in this genome
Histidine biosynthesis, PRPP => histidine (M00026)
